# Fatty acid metabolism - Candidatus Nitronauta litoralis
KEGG pathway nli01212
Organism: Candidatus Nitronauta litoralis (Prokaryotes > Bacteria > Nitrospinota > Nitronauta)
Derived from the reference map by orthology, which does not show that the pathway is active here.
Only part of this genome's gene assignments is listed here.
Class: Pathway map

## Fatty acid biosynthesis, elongation (module M00083, complete in this genome)
1. Acetyl-[acyl-carrier protein] + Malonyl-[acyl-carrier protein] => Acetoacetyl-[acp]. Acetyl-[acyl-carrier protein] + Malonyl-[acyl-carrier protein] <=> Acetoacetyl-[acp] + CO2 + Acyl-carrier protein (R04355, EC 2.3.1.179, 2.3.1.41). Catalysed by 3-oxoacyl-[acyl-carrier-protein] synthase I: G3M70_08310; 3-oxoacyl-[acyl-carrier-protein] synthase II: G3M70_04945, G3M70_05085, fabF (G3M70_15975).
2. Acetoacetyl-[acp] => (3R)-3-Hydroxybutanoyl-[acyl-carrier protein]. (3R)-3-Hydroxybutanoyl-[acyl-carrier protein] + NADP+ <=> Acetoacetyl-[acp] + NADPH + H+ (R04533, EC 1.1.1.100). Catalysed by 3-oxoacyl-[acyl-carrier protein] reductase: G3M70_05315, G3M70_08730, fabG (G3M70_15965).
3. (3R)-3-Hydroxybutanoyl-[acyl-carrier protein] => But-2-enoyl-[acyl-carrier protein]. (3R)-3-Hydroxybutanoyl-[acyl-carrier protein] <=> But-2-enoyl-[acyl-carrier protein] + H2O (R04428, EC 4.2.1.59). Catalysed by 3-hydroxyacyl-[acyl-carrier-protein] dehydratase: fabZ (G3M70_04305), G3M70_05310.
4. But-2-enoyl-[acyl-carrier protein] => Butyryl-[acp]. Butyryl-[acp] + NAD+ <=> But-2-enoyl-[acyl-carrier protein] + NADH + H+ (R04429, EC 1.3.1.9). Catalysed by enoyl-[acyl-carrier protein] reductase I: G3M70_05305. Alternatively: Butyryl-[acp] + NADP+ <=> But-2-enoyl-[acyl-carrier protein] + NADPH + H+ (R04430, EC 1.3.1.10). Catalysed by enoyl-[acyl-carrier protein] reductase I: G3M70_05305.
5. Butyryl-[acp] + Malonyl-[acyl-carrier protein] => 3-Oxohexanoyl-[acp]. Butyryl-[acp] + Malonyl-[acyl-carrier protein] <=> 3-Oxohexanoyl-[acp] + CO2 + Acyl-carrier protein (R04952, EC 2.3.1.179, 2.3.1.41). Catalysed by 3-oxoacyl-[acyl-carrier-protein] synthase I: G3M70_08310; 3-oxoacyl-[acyl-carrier-protein] synthase II: G3M70_04945, G3M70_05085, fabF.
6. 3-Oxohexanoyl-[acp] => (3R)-3-Hydroxyhexanoyl-[acyl-carrier protein]. (3R)-3-Hydroxyhexanoyl-[acyl-carrier protein] + NADP+ <=> 3-Oxohexanoyl-[acp] + NADPH + H+ (R04953, EC 1.1.1.100). Catalysed by 3-oxoacyl-[acyl-carrier protein] reductase: G3M70_05315, G3M70_08730, fabG.
7. (3R)-3-Hydroxyhexanoyl-[acyl-carrier protein] => trans-Hex-2-enoyl-[acp]. (3R)-3-Hydroxyhexanoyl-[acyl-carrier protein] <=> trans-Hex-2-enoyl-[acp] + H2O (R04954, EC 4.2.1.59). Catalysed by 3-hydroxyacyl-[acyl-carrier-protein] dehydratase: fabZ, G3M70_05310.
8. trans-Hex-2-enoyl-[acp] => Hexanoyl-[acp]. Hexanoyl-[acp] + NAD+ <=> trans-Hex-2-enoyl-[acp] + NADH + H+ (R04955, EC 1.3.1.9). Catalysed by enoyl-[acyl-carrier protein] reductase I: G3M70_05305. Alternatively: Hexanoyl-[acp] + NADP+ <=> trans-Hex-2-enoyl-[acp] + NADPH + H+ (R04956, EC 1.3.1.10). Catalysed by enoyl-[acyl-carrier protein] reductase I: G3M70_05305.
9. Hexanoyl-[acp] + Malonyl-[acyl-carrier protein] => 3-Oxooctanoyl-[acp]. Hexanoyl-[acp] + Malonyl-[acyl-carrier protein] <=> 3-Oxooctanoyl-[acp] + CO2 + Acyl-carrier protein (R04957, EC 2.3.1.179, 2.3.1.41). Catalysed by 3-oxoacyl-[acyl-carrier-protein] synthase I: G3M70_08310; 3-oxoacyl-[acyl-carrier-protein] synthase II: G3M70_04945, G3M70_05085, fabF.
10. 3-Oxooctanoyl-[acp] => (3R)-3-Hydroxyoctanoyl-[acyl-carrier protein]. (3R)-3-Hydroxyoctanoyl-[acyl-carrier protein] + NADP+ <=> 3-Oxooctanoyl-[acp] + NADPH + H+ (R04536, EC 1.1.1.100). Catalysed by 3-oxoacyl-[acyl-carrier protein] reductase: G3M70_05315, G3M70_08730, fabG.
11. (3R)-3-Hydroxyoctanoyl-[acyl-carrier protein] => trans-Oct-2-enoyl-[acp]. (3R)-3-Hydroxyoctanoyl-[acyl-carrier protein] <=> trans-Oct-2-enoyl-[acp] + H2O (R04537, EC 4.2.1.59). Catalysed by 3-hydroxyacyl-[acyl-carrier-protein] dehydratase: fabZ, G3M70_05310.
12. trans-Oct-2-enoyl-[acp] => Octanoyl-[acp]. Octanoyl-[acp] + NAD+ <=> trans-Oct-2-enoyl-[acp] + NADH + H+ (R04958, EC 1.3.1.9). Catalysed by enoyl-[acyl-carrier protein] reductase I: G3M70_05305. Alternatively: Octanoyl-[acp] + NADP+ <=> trans-Oct-2-enoyl-[acp] + NADPH + H+ (R04959, EC 1.3.1.10). Catalysed by enoyl-[acyl-carrier protein] reductase I: G3M70_05305.
13. Octanoyl-[acp] + Malonyl-[acyl-carrier protein] => 3-Oxodecanoyl-[acp]. Octanoyl-[acp] + Malonyl-[acyl-carrier protein] <=> 3-Oxodecanoyl-[acp] + CO2 + Acyl-carrier protein (R04960, EC 2.3.1.179, 2.3.1.41). Catalysed by 3-oxoacyl-[acyl-carrier-protein] synthase I: G3M70_08310; 3-oxoacyl-[acyl-carrier-protein] synthase II: G3M70_04945, G3M70_05085, fabF.
14. 3-Oxodecanoyl-[acp] => (3R)-3-Hydroxydecanoyl-[acyl-carrier protein]. (3R)-3-Hydroxydecanoyl-[acyl-carrier protein] + NADP+ <=> 3-Oxodecanoyl-[acp] + NADPH (R04534, EC 1.1.1.100). Catalysed by 3-oxoacyl-[acyl-carrier protein] reductase: G3M70_05315, G3M70_08730, fabG.
15. (3R)-3-Hydroxydecanoyl-[acyl-carrier protein] => trans-Dec-2-enoyl-[acp]. (3R)-3-Hydroxydecanoyl-[acyl-carrier protein] <=> trans-Dec-2-enoyl-[acp] + H2O (R04535, EC 4.2.1.59). Catalysed by 3-hydroxyacyl-[acyl-carrier-protein] dehydratase: fabZ, G3M70_05310.
16. trans-Dec-2-enoyl-[acp] => Decanoyl-[acp]. Decanoyl-[acp] + NAD+ <=> trans-Dec-2-enoyl-[acp] + NADH + H+ (R04961, EC 1.3.1.9). Catalysed by enoyl-[acyl-carrier protein] reductase I: G3M70_05305. Alternatively: Decanoyl-[acp] + NADP+ <=> trans-Dec-2-enoyl-[acp] + NADPH + H+ (R04962, EC 1.3.1.10). Catalysed by enoyl-[acyl-carrier protein] reductase I: G3M70_05305.
17. Decanoyl-[acp] + Malonyl-[acyl-carrier protein] => 3-Oxododecanoyl-[acp]. Decanoyl-[acp] + Malonyl-[acyl-carrier protein] <=> 3-Oxododecanoyl-[acp] + CO2 + Acyl-carrier protein (R04963, EC 2.3.1.179, 2.3.1.41). Catalysed by 3-oxoacyl-[acyl-carrier-protein] synthase I: G3M70_08310; 3-oxoacyl-[acyl-carrier-protein] synthase II: G3M70_04945, G3M70_05085, fabF.
18. 3-Oxododecanoyl-[acp] => (3R)-3-Hydroxydodecanoyl-[acyl-carrier protein]. (3R)-3-Hydroxydodecanoyl-[acyl-carrier protein] + NADP+ <=> 3-Oxododecanoyl-[acp] + NADPH + H+ (R04964, EC 1.1.1.100). Catalysed by 3-oxoacyl-[acyl-carrier protein] reductase: G3M70_05315, G3M70_08730, fabG.
19. (3R)-3-Hydroxydodecanoyl-[acyl-carrier protein] => trans-Dodec-2-enoyl-[acp]. (3R)-3-Hydroxydodecanoyl-[acyl-carrier protein] <=> trans-Dodec-2-enoyl-[acp] + H2O (R04965, EC 4.2.1.59). Catalysed by 3-hydroxyacyl-[acyl-carrier-protein] dehydratase: fabZ, G3M70_05310.
20. trans-Dodec-2-enoyl-[acp] => Dodecanoyl-[acyl-carrier protein]. Dodecanoyl-[acyl-carrier protein] + NAD+ <=> trans-Dodec-2-enoyl-[acp] + NADH + H+ (R04724, EC 1.3.1.9). Catalysed by enoyl-[acyl-carrier protein] reductase I: G3M70_05305. Alternatively: Dodecanoyl-[acyl-carrier protein] + NADP+ <=> trans-Dodec-2-enoyl-[acp] + NADPH + H+ (R04725, EC 1.3.1.10). Catalysed by enoyl-[acyl-carrier protein] reductase I: G3M70_05305.
21. Dodecanoyl-[acyl-carrier protein] + Malonyl-[acyl-carrier protein] => 3-Oxotetradecanoyl-[acp]. Dodecanoyl-[acyl-carrier protein] + Malonyl-[acyl-carrier protein] <=> 3-Oxotetradecanoyl-[acp] + CO2 + Acyl-carrier protein (R04726, EC 2.3.1.179, 2.3.1.41). Catalysed by 3-oxoacyl-[acyl-carrier-protein] synthase I: G3M70_08310; 3-oxoacyl-[acyl-carrier-protein] synthase II: G3M70_04945, G3M70_05085, fabF.
22. 3-Oxotetradecanoyl-[acp] => (3R)-3-Hydroxytetradecanoyl-[acyl-carrier protein]. (3R)-3-Hydroxytetradecanoyl-[acyl-carrier protein] + NADP+ <=> 3-Oxotetradecanoyl-[acp] + NADPH + H+ (R04566, EC 1.1.1.100). Catalysed by 3-oxoacyl-[acyl-carrier protein] reductase: G3M70_05315, G3M70_08730, fabG.
23. (3R)-3-Hydroxytetradecanoyl-[acyl-carrier protein] => trans-Tetradec-2-enoyl-[acp]. (3R)-3-Hydroxytetradecanoyl-[acyl-carrier protein] <=> trans-Tetradec-2-enoyl-[acp] + H2O (R04568, EC 4.2.1.59). Catalysed by 3-hydroxyacyl-[acyl-carrier-protein] dehydratase: fabZ, G3M70_05310.
24. trans-Tetradec-2-enoyl-[acp] => Tetradecanoyl-[acp]. Tetradecanoyl-[acp] + NAD+ <=> trans-Tetradec-2-enoyl-[acp] + NADH + H+ (R04966, EC 1.3.1.9). Catalysed by enoyl-[acyl-carrier protein] reductase I: G3M70_05305. Alternatively: Tetradecanoyl-[acp] + NADP+ <=> trans-Tetradec-2-enoyl-[acp] + NADPH + H+ (R04967, EC 1.3.1.10). Catalysed by enoyl-[acyl-carrier protein] reductase I: G3M70_05305.
25. Tetradecanoyl-[acp] + Malonyl-[acyl-carrier protein] => 3-Oxohexadecanoyl-[acp]. Tetradecanoyl-[acp] + Malonyl-[acyl-carrier protein] <=> 3-Oxohexadecanoyl-[acp] + CO2 + Acyl-carrier protein (R04968, EC 2.3.1.179, 2.3.1.41). Catalysed by 3-oxoacyl-[acyl-carrier-protein] synthase I: G3M70_08310; 3-oxoacyl-[acyl-carrier-protein] synthase II: G3M70_04945, G3M70_05085, fabF.
26. 3-Oxohexadecanoyl-[acp] => (3R)-3-Hydroxypalmitoyl-[acyl-carrier protein]. (3R)-3-Hydroxypalmitoyl-[acyl-carrier protein] + NADP+ <=> 3-Oxohexadecanoyl-[acp] + NADPH + H+ (R04543, EC 1.1.1.100). Catalysed by 3-oxoacyl-[acyl-carrier protein] reductase: G3M70_05315, G3M70_08730, fabG.
27. (3R)-3-Hydroxypalmitoyl-[acyl-carrier protein] => trans-Hexadec-2-enoyl-[acp]. (3R)-3-Hydroxypalmitoyl-[acyl-carrier protein] <=> trans-Hexadec-2-enoyl-[acp] + H2O (R04544, EC 4.2.1.59). Catalysed by 3-hydroxyacyl-[acyl-carrier-protein] dehydratase: fabZ, G3M70_05310.
28. trans-Hexadec-2-enoyl-[acp] => Hexadecanoyl-[acp]. Hexadecanoyl-[acp] + NAD+ <=> trans-Hexadec-2-enoyl-[acp] + NADH + H+ (R04969, EC 1.3.1.9). Catalysed by enoyl-[acyl-carrier protein] reductase I: G3M70_05305. Alternatively: Hexadecanoyl-[acp] + NADP+ <=> trans-Hexadec-2-enoyl-[acp] + NADPH + H+ (R04970, EC 1.3.1.10). Catalysed by enoyl-[acyl-carrier protein] reductase I: G3M70_05305.

## Fatty acid biosynthesis, initiation (module M00082, partly present)
1. Acetyl-CoA => Malonyl-CoA. ATP + Acetyl-CoA + HCO3- <=> ADP + Orthophosphate + Malonyl-CoA (R00742, EC 6.4.1.2). Catalysed by acetyl-CoA carboxylase carboxyl transferase subunit alpha: G3M70_01315; acetyl-CoA carboxylase carboxyl transferase subunit beta: G3M70_15215.
2. Malonyl-CoA => Malonyl-[acyl-carrier protein]. Malonyl-CoA + Acyl-carrier protein <=> CoA + Malonyl-[acyl-carrier protein] (R01626, EC 2.3.1.39). Catalysed by [acyl-carrier-protein] S-malonyltransferase: fabD (G3M70_15960).
3. From the substrate of step 1: Acetyl-CoA => Acetyl-[acyl-carrier protein]. Reaction R01624.
4. Acetyl-[acyl-carrier protein] + Malonyl-[acyl-carrier protein] => Acetoacetyl-[acp]. Reaction R04355 (G3M70_08310, G3M70_04945, G3M70_05085, fabF), as in step 1 of module M00083.
- Alternative to steps 3-4: Acetyl-CoA + Malonyl-[acyl-carrier protein] => Acetoacetyl-[acp]. Acetyl-CoA + Malonyl-[acyl-carrier protein] <=> Acetoacetyl-[acp] + CoA + CO2 (R10707, EC 2.3.1.180). Catalysed by 3-oxoacyl-[acyl-carrier-protein] synthase III: G3M70_15955.

## Further reactions
- 3-Oxohexanoyl-CoA <=> Butanoyl-CoA + Acetyl-CoA. Acetyl-CoA + Butanoyl-CoA <=> CoA + 3-Oxohexanoyl-CoA (R01177, EC 2.3.1.9). Catalysed by acetyl-CoA C-acetyltransferase: G3M70_06850.
- Acetoacetyl-CoA <=> Acetyl-CoA. 2 Acetyl-CoA <=> CoA + Acetoacetyl-CoA (R00238, EC 2.3.1.9). Catalysed by acetyl-CoA C-acetyltransferase: G3M70_06850.
- Hexadecanoic acid => Palmitoyl-CoA. ATP + Hexadecanoic acid + CoA <=> AMP + Palmitoyl-CoA + Diphosphate (R01280, EC 6.2.1.3). Catalysed by long-chain-fatty-acid---CoA ligase: G3M70_10030.
- Hexadecanoyl-[acp] => 3-Oxostearoyl-[acp]. Hexadecanoyl-[acp] + Malonyl-[acyl-carrier protein] <=> 3-Oxostearoyl-[acp] + Acyl-carrier protein + CO2 (R07762, EC 2.3.1.179, 2.3.1.41). Catalysed by 3-oxoacyl-[acyl-carrier-protein] synthase I: G3M70_08310; 3-oxoacyl-[acyl-carrier-protein] synthase II: G3M70_04945, G3M70_05085, fabF.
- 3-Oxostearoyl-[acp] => (3R)-3-Hydroxyoctadecanoyl-[acyl-carrier protein]. 3-Oxostearoyl-[acp] + NADPH + H+ <=> (3R)-3-Hydroxyoctadecanoyl-[acyl-carrier protein] + NADP+ (R07763, EC 1.1.1.100). Catalysed by 3-oxoacyl-[acyl-carrier protein] reductase: G3M70_05315, G3M70_08730, fabG.
- (3R)-3-Hydroxyoctadecanoyl-[acyl-carrier protein] => (2E)-Octadecenoyl-[acp]. (3R)-3-Hydroxyoctadecanoyl-[acyl-carrier protein] <=> (2E)-Octadecenoyl-[acp] + H2O (R07764, EC 2.3.1.-, 4.2.1.-). Catalysed by 3-hydroxyacyl-[acyl-carrier-protein] dehydratase: fabZ, G3M70_05310.
- (2E)-Octadecenoyl-[acp] => Octadecanoyl-[acyl-carrier protein]. (2E)-Octadecenoyl-[acp] + NADH + H+ <=> Octadecanoyl-[acyl-carrier protein] + NAD+ (R07765, EC 1.3.1.9). Catalysed by enoyl-[acyl-carrier protein] reductase I: G3M70_05305.

## Modules complete in this genome
- beta-Oxidation, acyl-CoA synthesis (M00086)
- Fatty acid biosynthesis, elongation (M00083)

## Related pathways
- Citrate cycle (TCA cycle)
